# Metabolic pathways - Parabacteroides merdae (part 4 of 6)
KEGG pathway pmer01100
Organism: Parabacteroides merdae (Prokaryotes > Bacteria > Bacteroidota > Parabacteroides)
Genes are placed on KEGG's reference pathway by orthology. The organism may not use every step.

UDP-ManNAc3NAcA biosynthesis, UDP-GlcNAc => UDP-ManNAc3NAcA (module M01035, partly present):
Step 2: UDP-N-acetyl-2-amino-2-deoxy-D-glucuronate <=> UDP-2-acetamido-2-deoxy-alpha-D-ribo-hex-3-uluronate. UDP-N-acetyl-2-amino-2-deoxy-D-glucuronate + NAD+ <=> UDP-2-acetamido-2-deoxy-alpha-D-ribo-hex-3-uluronate + NADH + H+ (R10140, EC 1.1.1.335). Catalysed by UDP-N-acetyl-2-amino-2-deoxyglucuronate dehydrogenase: INE87_02436.
Step 3: UDP-2-acetamido-2-deoxy-alpha-D-ribo-hex-3-uluronate <=> UDP-2-acetamido-3-amino-2,3-dideoxy-alpha-D-glucuronate. UDP-2-acetamido-2-deoxy-alpha-D-ribo-hex-3-uluronate + L-Glutamate <=> UDP-2-acetamido-3-amino-2,3-dideoxy-alpha-D-glucuronate + 2-Oxoglutarate (R10141, EC 2.6.1.98). Catalysed by UDP-2-acetamido-2-deoxy-ribo-hexuluronate aminotransferase: wbpE (INE87_02437).
Step 4: UDP-2-acetamido-3-amino-2,3-dideoxy-alpha-D-glucuronate <=> UDP-2,3-diacetamido-2,3-dideoxy-alpha-D-glucuronate. Acetyl-CoA + UDP-2-acetamido-3-amino-2,3-dideoxy-alpha-D-glucuronate <=> CoA + UDP-2,3-diacetamido-2,3-dideoxy-alpha-D-glucuronate (R10100, EC 2.3.1.201). Catalysed by UDP-2-acetamido-3-amino-2,3-dideoxy-glucuronate N-acetyltransferase: wbpD (INE87_03224).
Step 5: UDP-2,3-diacetamido-2,3-dideoxy-alpha-D-glucuronate <=> UDP-2,3-diacetamido-2,3-dideoxy-alpha-D-mannuronate. Reaction R09600. No gene is listed for this step.

Phenylalanine biosynthesis, chorismate => phenylpyruvate => phenylalanine (module M00024, partly present):
Step 1: Chorismate <=> Prephenate (R01715, EC 5.4.99.5). Catalysed by chorismate mutase: INE87_00329.
Step 2: Prephenate <=> Phenylpyruvate. Prephenate <=> Phenylpyruvate + H2O + CO2 (R01373, EC 4.2.1.51). Catalysed by prephenate dehydratase: pheA (INE87_00331).
Step 3: Phenylpyruvate <=> L-Phenylalanine. L-Phenylalanine + 2-Oxoglutarate <=> Phenylpyruvate + L-Glutamate (R00694, EC 2.6.1.1, 2.6.1.9). Catalysed by aspartate aminotransferase: INE87_02167, aspC (INE87_03578); histidinol-phosphate aminotransferase: hisC.

C10-C20 isoprenoid biosynthesis, bacteria (module M00364, partly present):
Step 1: Dimethylallyl diphosphate + Isopentenyl diphosphate <=> Geranyl diphosphate. Dimethylallyl diphosphate + Isopentenyl diphosphate <=> Diphosphate + Geranyl diphosphate (R01658, EC 2.5.1.1). Catalysed by geranylgeranyl diphosphate synthase, type II: INE87_01979.
Step 2: Geranyl diphosphate + Isopentenyl diphosphate <=> trans,trans-Farnesyl diphosphate. Geranyl diphosphate + Isopentenyl diphosphate <=> Diphosphate + trans,trans-Farnesyl diphosphate (R02003, EC 2.5.1.10). Catalysed by geranylgeranyl diphosphate synthase, type II: INE87_01979.
Step 3: trans,trans-Farnesyl diphosphate + Isopentenyl diphosphate <=> Geranylgeranyl diphosphate. trans,trans-Farnesyl diphosphate + Isopentenyl diphosphate <=> Diphosphate + Geranylgeranyl diphosphate (R02061, EC 2.5.1.29). Catalysed by geranylgeranyl diphosphate synthase, type II: INE87_01979.

Adenine ribonucleotide biosynthesis, IMP => ADP,ATP (module M00049, partly present):
Step 1: IMP <=> N6-(1,2-Dicarboxyethyl)-AMP. GTP + IMP + L-Aspartate <=> GDP + Orthophosphate + N6-(1,2-Dicarboxyethyl)-AMP (R01135, EC 6.3.4.4). Catalysed by adenylosuccinate synthase: purA (INE87_03500).
Step 2: N6-(1,2-Dicarboxyethyl)-AMP <=> AMP. N6-(1,2-Dicarboxyethyl)-AMP <=> Fumarate + AMP (R01083, EC 4.3.2.2). Catalysed by adenylosuccinate lyase: purB.
Step 3: AMP <=> ADP. ATP + AMP <=> 2 ADP (R00127, EC 2.7.4.3). Catalysed by adenylate kinase: adk (INE87_01708).
Step 4: ADP <=> ATP. Reaction R00331. No gene is listed for this step.

Pyrimidine ribonucleotide biosynthesis, UMP => UDP/UTP,CDP/CTP (module M00052, partly present):
Step 1: UMP <=> UDP. ATP + UMP <=> ADP + UDP (R00158, EC 2.7.4.22). Catalysed by uridylate kinase: pyrH (INE87_02875).
Step 2: UDP <=> UTP. Reaction R00156. No gene is listed for this step.
Step 3: UTP <=> CTP. ATP + UTP + Ammonia <=> ADP + Orthophosphate + CTP (R00571, EC 6.3.4.2). Catalysed by CTP synthase: pyrG (INE87_01654). Alternatively: ATP + UTP + L-Glutamine + H2O <=> ADP + Orthophosphate + CTP + L-Glutamate (R00573, EC 6.3.4.2). Catalysed by CTP synthase: pyrG.
Step 4: CTP <=> CDP. Reaction R00570. No gene is listed for this step.

Propanoyl-CoA metabolism, propanoyl-CoA => succinyl-CoA (module M00741, partly present):
Step 1: Propanoyl-CoA <=> (S)-Methylmalonyl-CoA. ATP + Propanoyl-CoA + HCO3- <=> ADP + Orthophosphate + (S)-Methylmalonyl-CoA (R01859, EC 6.4.1.3). Catalysed by propionyl-CoA carboxylase beta subunit: pccB_2 (INE87_02253).
Step 2: (S)-Methylmalonyl-CoA <=> (R)-Methylmalonyl-CoA. (R)-Methylmalonyl-CoA <=> (S)-Methylmalonyl-CoA (R02765, EC 5.1.99.1). Catalysed by methylmalonyl-CoA/ethylmalonyl-CoA epimerase: epi (INE87_01409).
Step 3: (R)-Methylmalonyl-CoA <=> Succinyl-CoA (R00833, EC 5.4.99.2). Catalysed by methylmalonyl-CoA mutase: mutB (INE87_01820), INE87_01821.

Galactose degradation, Leloir pathway, galactose => alpha-D-glucose-1P (module M00632, partly present):
Step 1: D-Galactose <=> alpha-D-Galactose (R10619, EC 5.1.3.3). Catalysed by aldose 1-epimerase: mro_1 (INE87_01212), mro_2 (INE87_01965).
Step 2: alpha-D-Galactose <=> alpha-D-Galactose 1-phosphate. ATP + alpha-D-Galactose <=> ADP + alpha-D-Galactose 1-phosphate (R01092, EC 2.7.1.6). Catalysed by galactokinase: galK (INE87_01214).
Step 3: alpha-D-Galactose 1-phosphate + UDP-glucose <=> UDP-alpha-D-galactose + D-Glucose 1-phosphate. Reaction R00955. No gene is listed for this step.
Step 4: UDP-alpha-D-galactose <=> UDP-glucose. Reaction R00291 (galE), as in step 1 of module M01004.

Guanine ribonucleotide degradation, GMP => Urate (module M00959, partly present):
Step 1: GMP <=> Guanosine. GMP + H2O <=> Guanosine + Orthophosphate (R01227, EC 3.1.3.5). Catalysed by 5'/3'-nucleotidase: surE.
Step 2: Guanosine <=> Guanine. Guanosine + Orthophosphate <=> Guanine + alpha-D-Ribose 1-phosphate (R02147, EC 2.4.2.1). Catalysed by purine-nucleoside phosphorylase: punA; purine-nucleoside/S-methyl-5'-thioadenosine phosphorylase / adenosine deaminase: INE87_01706.
Step 3: Guanine <=> Xanthine. Guanine + H2O <=> Xanthine + Ammonia (R01676, EC 3.5.4.3). Catalysed by guanine deaminase: guaD (INE87_00630).
Step 4: Xanthine <=> Urate. Reaction R02103 or R02107. No gene is listed for this step.

Thiamine salvage pathway, HMP/HET => TMP (module M00899, partly present):
Step 1: 5-(2-Hydroxyethyl)-4-methylthiazole <=> 4-Methyl-5-(2-phosphooxyethyl)thiazole. Reaction R04448. No gene is listed for this step.
Step 2: New starting compound: 4-Amino-5-hydroxymethyl-2-methylpyrimidine <=> 4-Amino-2-methyl-5-(phosphooxymethyl)pyrimidine. ATP + 4-Amino-5-hydroxymethyl-2-methylpyrimidine <=> ADP + 4-Amino-2-methyl-5-(phosphooxymethyl)pyrimidine (R03471, EC 2.7.1.49). Catalysed by hydroxymethylpyrimidine/phosphomethylpyrimidine kinase: thiD.
Step 3: 4-Amino-2-methyl-5-(phosphooxymethyl)pyrimidine <=> 4-Amino-5-hydroxymethyl-2-methylpyrimidine diphosphate. Reaction R04509 (thiD), as in step 4 of module M00896.
Step 4: 4-Amino-5-hydroxymethyl-2-methylpyrimidine diphosphate + 4-Methyl-5-(2-phosphooxyethyl)thiazole <=> Thiamin monophosphate. 4-Amino-5-hydroxymethyl-2-methylpyrimidine diphosphate + 4-Methyl-5-(2-phosphooxyethyl)thiazole <=> Diphosphate + Thiamin monophosphate (R03223, EC 2.5.1.3). Catalysed by thiamine-phosphate pyrophosphorylase: INE87_00829, thiE.

Methionine degradation (module M00035, partly present):
Step 1: L-Methionine <=> S-Adenosyl-L-methionine. Orthophosphate + Diphosphate + S-Adenosyl-L-methionine <=> ATP + L-Methionine + H2O (R00177, EC 2.5.1.6). Catalysed by S-adenosylmethionine synthetase: metK (INE87_03152).
Step 2: S-Adenosyl-L-methionine <=> S-Adenosyl-L-homocysteine. Reaction R04858. No gene is listed for this step.
Step 3: S-Adenosyl-L-homocysteine <=> L-Homocysteine. S-Adenosyl-L-homocysteine + H2O <=> Adenosine + L-Homocysteine (R00192, EC 3.13.2.1). Catalysed by adenosylhomocysteinase: ahcY (INE87_02381).
Step 4: L-Serine + L-Homocysteine <=> L-Cystathionine. Reaction R01290. No gene is listed for this step.

Glycogen degradation, glycogen => glucose-6P (module M00855, partly present):
Step 1: Starch <=> D-Glucose 1-phosphate. Starch + Orthophosphate <=> Amylose + D-Glucose 1-phosphate (R02111, EC 2.4.1.1). Catalysed by glycogen phosphorylase: glgP_1 (INE87_00717), glgP_2 (INE87_03740); 4-alpha-glucanotransferase: INE87_01896.
Step 2: D-Glucose 1-phosphate <=> D-Glucose 6-phosphate (R08639, EC 5.4.2.2). Catalysed by phosphoglucomutase: pgcA (INE87_03723).

Further reactions:
* Pyruvate <=> Oxaloacetate. ATP + Pyruvate + HCO3- <=> ADP + Orthophosphate + Oxaloacetate (R00344, EC 6.4.1.1). Catalysed by pyruvate carboxylase subunit B: cfiA_2 (INE87_02290).
* (2S)-Ethylmalonyl-CoA <=> (2R)-Ethylmalonyl-CoA (R09979, EC 5.1.99.1). Catalysed by methylmalonyl-CoA/ethylmalonyl-CoA epimerase: epi.
* 2-Oxoglutarate <=> L-Glutamate. L-Glutamate + NADP+ + H2O <=> 2-Oxoglutarate + Ammonia + NADPH + H+ (R00248, EC 1.4.1.13, 1.4.1.4). Catalysed by glutamate dehydrogenase (NADP+): gdhB (INE87_03537), gdhA (INE87_03547); glutamate synthase (NADPH) large chain: gltB (INE87_00359); glutamate synthase (NADPH) small chain: gltD_1 (INE87_00358), gltD_2 (INE87_02036).
* D-Erythrose 4-phosphate + Glycerone phosphate <=> Sedoheptulose 1,7-bisphosphate. Sedoheptulose 1,7-bisphosphate <=> Glycerone phosphate + D-Erythrose 4-phosphate (R01829, EC 4.1.2.13). Catalysed by fructose-bisphosphate aldolase, class II: fda; fructose-bisphosphate aldolase, class I: fbaB_2.
* 5'-Methylthioadenosine <=> S-Methyl-5-thio-D-ribose 1-phosphate. 5'-Methylthioadenosine + Orthophosphate <=> Adenine + S-Methyl-5-thio-D-ribose 1-phosphate (R01402, EC 2.4.2.28). Catalysed by purine-nucleoside/S-methyl-5'-thioadenosine phosphorylase / adenosine deaminase: INE87_01706.
* S-Methyl-5-thio-D-ribose 1-phosphate <=> S-Methyl-5-thio-D-ribulose 1-phosphate (R04420, EC 5.3.1.23). Catalysed by methylthioribose-1-phosphate isomerase: drdI (INE87_01931).
* Cobalt-sirohydrochlorin <=> Cobalt-factor III. Cobalt-sirohydrochlorin + S-Adenosyl-L-methionine <=> Cobalt-factor III + S-Adenosyl-L-homocysteine (R05808, EC 2.1.1.151). Catalysed by precorrin-2/cobalt-factor-2 C20-methyltransferase: cobI (INE87_00963).
* Cobalt-precorrin 5B <=> Cobalt-precorrin 6. Cobalt-precorrin 5B + S-Adenosyl-L-methionine <=> Cobalt-precorrin 6 + S-Adenosyl-L-homocysteine (R07773, EC 2.1.1.195). Catalysed by cobalt-precorrin-5B (C1)-methyltransferase: INE87_00957.
* Cobalt-dihydro-precorrin 6 <=> Cobalt-precorrin 7. Cobalt-dihydro-precorrin 6 + S-Adenosyl-L-methionine <=> Cobalt-precorrin 7 + S-Adenosyl-L-homocysteine + CO2 (R07774, EC 2.1.1.196). Catalysed by precorrin-6B C5,15-methyltransferase / cobalt-precorrin-6B C5,C15-methyltransferase: cbiET (INE87_00955).
* Cobalt-precorrin 7 <=> Cobalt-precorrin 8. Cobalt-precorrin 7 + S-Adenosyl-L-methionine <=> Cobalt-precorrin 8 + S-Adenosyl-L-homocysteine (R07775, EC 2.1.1.289). Catalysed by precorrin-6B C5,15-methyltransferase / cobalt-precorrin-6B C5,C15-methyltransferase: cbiET.
* Cobyrinate <=> Cob(II)yrinate a,c diamide. Cobyrinate + 2 L-Glutamine + 2 ATP + 2 H2O <=> Cob(II)yrinate a,c diamide + 2 L-Glutamate + 2 ADP + 2 Orthophosphate (R05815, EC 6.3.5.11). Catalysed by cobyrinic acid a,c-diamide synthase: cbiA (INE87_01350).
* Precorrin 2 <=> Precorrin 3A. S-Adenosyl-L-methionine + Precorrin 2 <=> S-Adenosyl-L-homocysteine + Precorrin 3A + H+ (R03948, EC 2.1.1.130). Catalysed by precorrin-2/cobalt-factor-2 C20-methyltransferase: cobI.
* Precorrin 6Y <=> Precorrin 8X. 2 S-Adenosyl-L-methionine + Precorrin 6Y <=> 2 S-Adenosyl-L-homocysteine + Precorrin 8X + CO2 (R05149, EC 2.1.1.132). Catalysed by precorrin-6B C5,15-methyltransferase / cobalt-precorrin-6B C5,C15-methyltransferase: cbiET.
* Hydrogenobyrinate <=> Hydrogenobyrinate a,c diamide. Hydrogenobyrinate + 2 L-Glutamine + 2 ATP + 2 H2O <=> Hydrogenobyrinate a,c diamide + 2 Orthophosphate + 2 L-Glutamate + 2 ADP (R05224, EC 6.3.5.9). Catalysed by cobyrinic acid a,c-diamide synthase: cbiA.
* D-Glycerate <=> 2-Phospho-D-glycerate. D-Glycerate + ATP <=> 2-Phospho-D-glycerate + ADP (R08572, EC 2.7.1.165). Catalysed by glycerate 2-kinase: garK (INE87_01200).
* L-Glutamate <=> L-Glutamyl-tRNA(Glu). tRNA(Glu) + L-Glutamate + ATP <=> L-Glutamyl-tRNA(Glu) + Diphosphate + AMP (R05578, EC 6.1.1.17). Catalysed by glutamyl-tRNA synthetase: gltX (INE87_03488).
* Hydroxymethylbilane <=> Uroporphyrinogen III. Hydroxymethylbilane <=> Uroporphyrinogen III + H2O (R03165, EC 4.2.1.75). Catalysed by uroporphyrinogen-III synthase: INE87_02554.
* Coproporphyrinogen III <=> Protoporphyrinogen IX. Coproporphyrinogen III + 2 S-Adenosyl-L-methionine <=> Protoporphyrinogen IX + 2 CO2 + 2 L-Methionine + 2 5'-Deoxyadenosine (R06895, EC 1.3.98.3). Catalysed by oxygen-independent coproporphyrinogen III oxidase: hemN_2 (INE87_03551).
* Protoporphyrinogen IX <=> Protoporphyrin. Protoporphyrinogen IX + 3 Oxygen <=> Protoporphyrin + 3 Hydrogen peroxide (R03222, EC 1.3.3.4). Catalysed by protoporphyrinogen/coproporphyrinogen III oxidase: hemY (INE87_03550).
* 2-Phosphoglycolate <=> Glycolate. 2-Phosphoglycolate + H2O <=> Glycolate + Orthophosphate (R01334, EC 3.1.3.18). Catalysed by phosphoglycolate phosphatase: INE87_03494.
* Uridine <=> alpha-D-Ribose 1-phosphate. Uridine + Orthophosphate <=> Uracil + alpha-D-Ribose 1-phosphate (R01876, EC 2.4.2.3). Catalysed by uridine phosphorylase: udp (INE87_03707).
* 2-Methoxy-6-all-trans-polyprenyl-1,4-benzoquinol <=> 5-Methoxy-2-methyl-3-(all-trans-polyprenyl)benzene-1,4-diol. S-Adenosyl-L-methionine + 2-Methoxy-6-all-trans-polyprenyl-1,4-benzoquinol <=> S-Adenosyl-L-homocysteine + 5-Methoxy-2-methyl-3-(all-trans-polyprenyl)benzene-1,4-diol (R09737, EC 2.1.1.201). Catalysed by demethylmenaquinone methyltransferase / 2-methoxy-6-polyprenyl-1,4-benzoquinol methylase: ubiE.
* UDP-glucose <=> UDP-glucuronate. UDP-glucose + H2O + 2 NAD+ <=> UDP-glucuronate + 2 NADH + 2 H+ (R00286, EC 1.1.1.22). Catalysed by UDPglucose 6-dehydrogenase: ugd (INE87_00407), tuaD (INE87_02404).
* D-Xylulose <=> D-Xylulose 5-phosphate. ATP + D-Xylulose <=> ADP + D-Xylulose 5-phosphate (R01639, EC 2.7.1.17). Catalysed by xylulokinase: xylB (INE87_00138).
* N-Succinyl-2-L-amino-6-oxoheptanedioate <=> N-Succinyl-LL-2,6-diaminoheptanedioate. N-Succinyl-LL-2,6-diaminoheptanedioate + 2-Oxoglutarate <=> N-Succinyl-2-L-amino-6-oxoheptanedioate + L-Glutamate (R04475, EC 2.6.1.17). Catalysed by acetylornithine/N-succinyldiaminopimelate aminotransferase: lysJ.
* (GlcA)2 (GlcNAc)2 (S)2 <=> (GlcA)2 (GlcNAc)1 (S)2. G13038 + H2O <=> G13039 + N-Acetyl-D-glucosamine (R07816, EC 3.2.1.50). Catalysed by alpha-N-acetylglucosaminidase: INE87_00690, INE87_02771.
* Phenylacetic acid <=> Phenylacetyl-CoA. ATP + Phenylacetic acid + CoA <=> AMP + Diphosphate + Phenylacetyl-CoA (R02539, EC 6.2.1.30). Catalysed by phenylacetate-CoA ligase: INE87_01021.
* Coproporphyrinogen III <=> Coproporphyrin III. Coproporphyrinogen III + 3 Oxygen <=> Coproporphyrin III + 3 Hydrogen peroxide (R04178, EC 1.3.3.15). Catalysed by protoporphyrinogen/coproporphyrinogen III oxidase: hemY.
* ADP <=> dADP. dADP + Thioredoxin disulfide + H2O <=> Thioredoxin + ADP (R02017, EC 1.17.4.1). Catalysed by ribonucleoside-diphosphate reductase alpha chain: INE87_01897.
* GDP <=> dGDP. dGDP + Thioredoxin disulfide + H2O <=> GDP + Thioredoxin (R02019, EC 1.17.4.1). Catalysed by ribonucleoside-diphosphate reductase alpha chain: INE87_01897.
* CDP <=> dCDP. dCDP + Thioredoxin disulfide + H2O <=> Thioredoxin + CDP (R02024, EC 1.17.4.1). Catalysed by ribonucleoside-diphosphate reductase alpha chain: INE87_01897.
* UDP <=> dUDP. dUDP + Thioredoxin disulfide + H2O <=> Thioredoxin + UDP (R02018, EC 1.17.4.1). Catalysed by ribonucleoside-diphosphate reductase alpha chain: INE87_01897.
* L-Leucine <=> 4-Methyl-2-oxopentanoate. L-Leucine + 2-Oxoglutarate <=> 4-Methyl-2-oxopentanoate + L-Glutamate (R01090, EC 2.6.1.42). Catalysed by branched-chain amino acid aminotransferase: ilvE.
* 4-Methyl-2-oxopentanoate + Thiamin diphosphate <=> 3-Methyl-1-hydroxybutyl-ThPP + CO2 (R07601, EC 1.2.4.4). Catalysed by 2-oxoisovalerate dehydrogenase E1 component: INE87_00497.
* 3-Methyl-1-hydroxybutyl-ThPP + Enzyme N6-(lipoyl)lysine <=> [Dihydrolipoyllysine-residue (2-methylpropanoyl)transferase] S-(3-methylbutanoyl)dihydrolipoyllysine + Thiamin diphosphate (R07602, EC 1.2.4.4). Catalysed by 2-oxoisovalerate dehydrogenase E1 component: INE87_00497.
* Oxaloacetate <=> L-Aspartate. L-Aspartate + 2-Oxoglutarate <=> Oxaloacetate + L-Glutamate (R00355, EC 2.6.1.1). Catalysed by aspartate aminotransferase: INE87_02167, aspC.
* Anthraniloyl-CoA <=> 2-Methylquinolin-4-ol. Anthraniloyl-CoA + 2 Malonyl-CoA <=> 2-Methylquinolin-4-ol + 3 CO2 + 3 CoA (R12049, EC 2.3.1.-). Catalysed by acyl carrier protein: acpP (INE87_02482).
* Indoleglycerol phosphate <=> Indole. Indoleglycerol phosphate <=> Indole + D-Glyceraldehyde 3-phosphate (R02340, EC 4.2.1.20). Catalysed by tryptophan synthase alpha chain: trpA; tryptophan synthase beta chain: trpB_1; tryptophan synthase beta chain: trpB_2.
* L-2-Amino-6-oxoheptanedioate <=> meso-2,6-Diaminoheptanedioate. meso-2,6-Diaminoheptanedioate + NADP+ + H2O <=> L-2-Amino-6-oxoheptanedioate + Ammonia + NADPH + H+ (R02755, EC 1.4.1.16). Catalysed by diaminopimelate dehydrogenase: ddh (INE87_02090).
* Acetate <=> Acetyl-CoA. ATP + Acetate + CoA <=> AMP + Diphosphate + Acetyl-CoA (R00235, EC 6.2.1.1). Catalysed by acetyl-CoA synthetase: acsA (INE87_01878).
* 5,10-Methylenetetrahydrofolate <=> 5-Methyltetrahydrofolate. 5-Methyltetrahydrofolate + NAD+ <=> 5,10-Methylenetetrahydrofolate + NADH + H+ (R07168, EC 1.5.1.54). Catalysed by methylenetetrahydrofolate reductase (NADH): metF (INE87_01042).
* 4-Phospho-D-erythronate <=> 2-Oxo-3-hydroxy-4-phosphobutanoate. 4-Phospho-D-erythronate + NAD+ <=> 2-Oxo-3-hydroxy-4-phosphobutanoate + NADH + H+ (R04210, EC 1.1.1.290). Catalysed by erythronate-4-phosphate dehydrogenase: pdxB (INE87_02476).
* 2-Oxo-3-hydroxy-4-phosphobutanoate <=> O-Phospho-4-hydroxy-L-threonine. O-Phospho-4-hydroxy-L-threonine + 2-Oxoglutarate <=> 2-Oxo-3-hydroxy-4-phosphobutanoate + L-Glutamate (R05085, EC 2.6.1.52). Catalysed by phosphoserine aminotransferase: serC.
* 3-Amino-2-oxopropyl phosphate <=> Pyridoxine phosphate. 3-Amino-2-oxopropyl phosphate + 1-Deoxy-D-xylulose 5-phosphate <=> Pyridoxine phosphate + Orthophosphate + 2 H2O (R05838, EC 2.6.99.2). Catalysed by pyridoxine 5-phosphate synthase: pdxJ (INE87_01458).
* D-Galactonate <=> 2-Dehydro-3-deoxy-D-galactonate. D-Galactonate <=> 2-Dehydro-3-deoxy-D-galactonate + H2O (R03033, EC 4.2.1.6). Catalysed by galactonate dehydratase: INE87_02701.
* Thiamin monophosphate <=> Thiamine. Thiamin monophosphate + H2O <=> Thiamine + Orthophosphate (R02135, EC 3.1.3.1, 3.1.3.100). Catalysed by alkaline phosphatase: INE87_00383; ribosome biogenesis GTPase / thiamine phosphate phosphatase: rsgA (INE87_02881).
* Thiamine <=> Thiamin diphosphate. ATP + Thiamine <=> AMP + Thiamin diphosphate (R00619, EC 2.7.6.2). Catalysed by thiamine pyrophosphokinase: thiN (INE87_02147).
* ADP-glucose <=> Amylose. ADP-glucose + Amylose <=> ADP + Amylose (R02421, EC 2.4.1.21). Catalysed by starch synthase: glgA (INE87_00003).
* Amylose <=> Starch (R02110, EC 2.4.1.18). Catalysed by 1,4-alpha-glucan branching enzyme: glgB (INE87_01383).
* (Gal)1 (GlcNAc)2 (S)1 <=> (Gal)1 (GlcNAc)1 (S)1. G13074 + H2O <=> G01391 + N-Acetyl-D-glucosamine (R07809, EC 3.2.1.52). Catalysed by hexosaminidase: INE87_00107, INE87_00613, INE87_02122, INE87_02501, exoI (INE87_02707), INE87_03042, INE87_03076, INE87_03108.
* (Gal)1 (GlcNAc)2 (S)2 <=> (Gal)1 (GlcNAc)1 (S)1. G13073 + H2O <=> G01391 + N-Acetyl-D-glucosamine 6-sulfate (R07810, EC 3.2.1.52). Catalysed by hexosaminidase: INE87_00107, INE87_00613, INE87_02122, INE87_02501, exoI, INE87_03042, INE87_03076, INE87_03108.
* 7,8-Dihydroneopterin 3'-triphosphate <=> 6-Pyruvoyltetrahydropterin. 7,8-Dihydroneopterin 3'-triphosphate <=> 6-Pyruvoyltetrahydropterin + Triphosphate (R04286, EC 4.2.3.12). Catalysed by 6-pyruvoyltetrahydropterin/6-carboxytetrahydropterin synthase: queD.
* dUTP <=> dUMP. dUTP + H2O <=> dUMP + Diphosphate (R02100, EC 3.6.1.23). Catalysed by dUTP diphosphatase: dut (INE87_02751).
* dUMP <=> dTMP. dUMP + 5,10-Methylenetetrahydrofolate <=> Dihydrofolate + dTMP (R02101, EC 2.1.1.45). Catalysed by thymidylate synthase: thyA (INE87_01966).
* UDP-N-acetyl-alpha-D-glucosamine <=> UDP-N-acetyl-3-(1-carboxyvinyl)-D-glucosamine. Phosphoenolpyruvate + UDP-N-acetyl-alpha-D-glucosamine <=> UDP-N-acetyl-3-(1-carboxyvinyl)-D-glucosamine + Orthophosphate (R00660, EC 2.5.1.7). Catalysed by UDP-N-acetylglucosamine 1-carboxyvinyltransferase: murA (INE87_01750).
* UDP-N-acetyl-3-(1-carboxyvinyl)-D-glucosamine <=> UDP-N-acetylmuramate. UDP-N-acetylmuramate + NAD+ <=> UDP-N-acetyl-3-(1-carboxyvinyl)-D-glucosamine + NADH + H+ (R03191, EC 1.3.1.98). Catalysed by UDP-N-acetylmuramate dehydrogenase: murB (INE87_00181).
* UDP-N-acetyl-3-(1-carboxyvinyl)-D-glucosamine <=> UDP-N-acetylmuramate. UDP-N-acetylmuramate + NADP+ <=> UDP-N-acetyl-3-(1-carboxyvinyl)-D-glucosamine + NADPH + H+ (R03192, EC 1.3.1.98). Catalysed by UDP-N-acetylmuramate dehydrogenase: murB.
* Ammonia <=> L-Glutamine. ATP + L-Glutamate + Ammonia <=> ADP + Orthophosphate + L-Glutamine (R00253, EC 6.3.1.2). Catalysed by glutamine synthetase: glnA_1 (INE87_00348), glnA_2 (INE87_01937), glnA_3 (INE87_03568).
* (2R)-O-Phospho-3-sulfolactate <=> (2R)-3-Sulfolactate. (2R)-O-Phospho-3-sulfolactate + H2O <=> (2R)-3-Sulfolactate + Orthophosphate (R05789, EC 3.1.3.71). Catalysed by 2-phosphosulfolactate phosphatase: INE87_01684.
* (2R)-3-Sulfolactate <=> 3-Sulfopyruvate. (2R)-3-Sulfolactate + NAD+ <=> 3-Sulfopyruvate + NADH + H+ (R07136, EC 1.1.1.37). Catalysed by malate dehydrogenase: mdh_1, mdh_2.
* N-Acetylornithine <=> L-Ornithine. N-Acetylornithine + H2O <=> Acetate + L-Ornithine (R00669, EC 3.5.1.16). Catalysed by acetylornithine deacetylase: argE.
* L-Arginine <=> L-Ornithine + Urea. L-Arginine + H2O <=> L-Ornithine + Urea (R00551, EC 3.5.3.1). Catalysed by arginase: INE87_00935, rocF (INE87_02269).
* L-Tyrosine <=> 3-(4-Hydroxyphenyl)pyruvate. L-Tyrosine + 2-Oxoglutarate <=> 3-(4-Hydroxyphenyl)pyruvate + L-Glutamate (R00734, EC 2.6.1.1, 2.6.1.9). Catalysed by aspartate aminotransferase: INE87_02167, aspC; histidinol-phosphate aminotransferase: hisC.
* O-Phospho-L-homoserine <=> L-Threonine. O-Phospho-L-homoserine + H2O <=> L-Threonine + Orthophosphate (R01466, EC 4.2.3.1). Catalysed by threonine synthase: thrC (INE87_01485).
* Palmitoyl-CoA <=> 3-Dehydrosphinganine. Palmitoyl-CoA + L-Serine <=> 3-Dehydrosphinganine + CoA + CO2 (R01281, EC 2.3.1.50). Catalysed by serine palmitoyltransferase: bioF_1.
* (GalNAc)2 (GlcA)1 (S)1 <=> DWA-2. G13043 + H2O <=> DWA-2 + N-Acetylgalactosamine (R07824, EC 3.2.1.35). Catalysed by hyaluronoglucosaminidase: INE87_00254.
* GTP <=> (8S)-3',8-Cyclo-7,8-dihydroguanosine 5'-triphosphate. GTP + S-Adenosyl-L-methionine + Reduced acceptor <=> (8S)-3',8-Cyclo-7,8-dihydroguanosine 5'-triphosphate + 5'-Deoxyadenosine + L-Methionine + Acceptor (R09394, EC 4.1.99.22). Catalysed by GTP 3',8-cyclase: INE87_00059.
* L-Serine <=> Pyruvate. L-Serine <=> Pyruvate + Ammonia (R00220, EC 4.3.1.17). Catalysed by L-serine dehydratase: tdcG (INE87_00391).
* 8-Amino-7-(carboxyamino)nonanoate <=> Dethiobiotin. 8-Amino-7-(carboxyamino)nonanoate + ATP <=> Dethiobiotin + ADP + Orthophosphate (R12934, EC 6.3.3.3). Catalysed by dethiobiotin synthetase: INE87_01745.
* 1D-myo-Inositol 3-phosphate <=> myo-Inositol. 1D-myo-Inositol 3-phosphate + H2O <=> myo-Inositol + Orthophosphate (R01187, EC 3.1.3.25). Catalysed by myo-inositol-1(or 4)-monophosphatase: suhB (INE87_02266).
* L-Arginine <=> Agmatine. L-Arginine <=> Agmatine + CO2 (R00566, EC 4.1.1.19). Catalysed by arginine decarboxylase: speA (INE87_01796).
* Sulfate <=> Adenylyl sulfate. ATP + Sulfate <=> Diphosphate + Adenylyl sulfate (R00529, EC 2.7.7.4). Catalysed by sulfate adenylyltransferase subunit 1: cysN (INE87_00452); sulfate adenylyltransferase subunit 2: cysD (INE87_00451).
* Adenylyl sulfate <=> 3'-Phosphoadenylyl sulfate. ATP + Adenylyl sulfate <=> ADP + 3'-Phosphoadenylyl sulfate (R00509, EC 2.7.1.25). Catalysed by adenylylsulfate kinase: INE87_00450.
* 1-Acyl-sn-glycerol 3-phosphate <=> Phosphatidate. Phosphatidate + CoA <=> 1-Acyl-sn-glycerol 3-phosphate + Acyl-CoA (R02241, EC 2.3.1.51). Catalysed by 1-acyl-sn-glycerol-3-phosphate acyltransferase: plsC (INE87_01906).
* L-Glutamate <=> 4-Aminobutanoate. L-Glutamate <=> 4-Aminobutanoate + CO2 (R00261, EC 4.1.1.15). Catalysed by glutamate decarboxylase: gadB.
* alpha-D-Glucose 6-phosphate <=> D-Glucose 1-phosphate. D-Glucose 1-phosphate <=> alpha-D-Glucose 6-phosphate (R00959, EC 5.4.2.2). Catalysed by phosphoglucomutase: pgcA.
* L-Arogenate <=> L-Phenylalanine. L-Arogenate <=> L-Phenylalanine + H2O + CO2 (R00691, EC 4.2.1.51). Catalysed by prephenate dehydratase: pheA.
* L-Glutamate 5-semialdehyde <=> L-Glutamate. L-Glutamate 5-semialdehyde + NADP+ + H2O <=> L-Glutamate + NADPH + H+ (R13148, EC 1.2.1.88). Catalysed by 1-pyrroline-5-carboxylate dehydrogenase: rocA (INE87_01875).
* Hexadecanoic acid <=> Palmitoyl-CoA. ATP + Hexadecanoic acid + CoA <=> AMP + Palmitoyl-CoA + Diphosphate (R01280, EC 6.2.1.3). Catalysed by long-chain-fatty-acid---CoA ligase: INE87_00532, fadD (INE87_00953), INE87_01884, INE87_02342.
* D-Ribose 5-phosphate <=> 5-Phospho-alpha-D-ribose 1-diphosphate. ATP + D-Ribose 5-phosphate <=> AMP + 5-Phospho-alpha-D-ribose 1-diphosphate (R01049, EC 2.7.6.1). Catalysed by ribose-phosphate pyrophosphokinase: prs (INE87_01933).
* 2-Oxoadipate <=> Glutaryl-CoA. 2-Oxoadipate + CoA + NAD+ <=> Glutaryl-CoA + CO2 + NADH + H+ (R01933, EC 1.2.1.-). Catalysed by dihydrolipoyl dehydrogenase: lpd, INE87_02580; 2-oxoglutarate dehydrogenase E2 component (dihydrolipoamide succinyltransferase): pdhC.
* Malonyl-[acyl-carrier protein] + Hexadecanoyl-[acp] <=> 3-Oxostearoyl-[acp]. Hexadecanoyl-[acp] + Malonyl-[acyl-carrier protein] <=> 3-Oxostearoyl-[acp] + Acyl-carrier protein + CO2 (R07762, EC 2.3.1.179). Catalysed by 3-oxoacyl-[acyl-carrier-protein] synthase II: fabF.
* 3-Oxostearoyl-[acp] <=> (3R)-3-Hydroxyoctadecanoyl-[acyl-carrier protein]. 3-Oxostearoyl-[acp] + NADPH + H+ <=> (3R)-3-Hydroxyoctadecanoyl-[acyl-carrier protein] + NADP+ (R07763, EC 1.1.1.100). Catalysed by 3-oxoacyl-[acyl-carrier protein] reductase: fabG_1, fabG_2.
* (2E)-Octadecenoyl-[acp] <=> Octadecanoyl-[acyl-carrier protein]. (2E)-Octadecenoyl-[acp] + NADH + H+ <=> Octadecanoyl-[acyl-carrier protein] + NAD+ (R07765, EC 1.3.1.9). Catalysed by enoyl-[acyl-carrier protein] reductase I: fabI; enoyl-[acyl-carrier protein] reductase II: INE87_01188.
* Octanoic acid <=> [Lipoyl-carrier protein E2]-N6-octanoyl-L-lysine. ATP + Octanoic acid + Lipoyl-carrier protein E2 <=> [Lipoyl-carrier protein E2]-N6-octanoyl-L-lysine + AMP + Diphosphate (R12429, EC 6.3.1.20). Catalysed by lipoate---protein ligase: lplJ (INE87_00499).
* Propanoyl-CoA <=> Propanoyl phosphate. Propanoyl-CoA + Orthophosphate <=> Propanoyl phosphate + CoA (R00921, EC 2.3.1.8). Catalysed by phosphate acetyltransferase: pta.
* L-Glutamate <=> L-Glutamine. L-Glutamine + H2O <=> L-Glutamate + Ammonia (R00256, EC 3.5.1.2, 6.3.5.5). Catalysed by glutaminase: glsA1 (INE87_02639); carbamoyl-phosphate synthase large subunit: carB_1, carB_2; carbamoyl-phosphate synthase small subunit: carA.
* 2-Oxoglutaramate <=> 2-Oxoglutarate. 2-Oxoglutaramate + H2O <=> 2-Oxoglutarate + Ammonia (R00269, EC 3.5.1.3). Catalysed by omega-amidase: yafV (INE87_03744).
* L-Glutamate <=> D-Glutamate (R00260, EC 5.1.1.3). Catalysed by glutamate racemase: murI (INE87_02008).
* 2-Oxoglutarate <=> L-Glutamate. 2 L-Glutamate + NADP+ <=> L-Glutamine + 2-Oxoglutarate + NADPH + H+ (R00114, EC 1.4.1.13). Catalysed by glutamate synthase (NADPH) large chain: gltB; glutamate synthase (NADPH) small chain: gltD_1, gltD_2.
* L-Glutamate <=> (S)-1-Pyrroline-5-carboxylate. (S)-1-Pyrroline-5-carboxylate + NAD+ + 2 H2O <=> L-Glutamate + NADH + H+ (R00707, EC 1.2.1.88). Catalysed by 1-pyrroline-5-carboxylate dehydrogenase: rocA.
* (4R)-4-Hydroxy-2-oxoglutarate <=> L-erythro-4-Hydroxyglutamate. L-erythro-4-Hydroxyglutamate + 2-Oxoglutarate <=> (4R)-4-Hydroxy-2-oxoglutarate + L-Glutamate (R05052, EC 2.6.1.1). Catalysed by aspartate aminotransferase: INE87_02167, aspC.
* L-erythro-4-Hydroxyglutamate <=> L-1-Pyrroline-3-hydroxy-5-carboxylate. L-1-Pyrroline-3-hydroxy-5-carboxylate + NAD+ + 2 H2O <=> L-erythro-4-Hydroxyglutamate + NADH + H+ (R04444, EC 1.2.1.88). Catalysed by 1-pyrroline-5-carboxylate dehydrogenase: rocA.
* L-erythro-4-Hydroxyglutamate <=> L-1-Pyrroline-3-hydroxy-5-carboxylate. L-1-Pyrroline-3-hydroxy-5-carboxylate + NADP+ + 2 H2O <=> L-erythro-4-Hydroxyglutamate + NADPH + H+ (R04445, EC 1.2.1.88). Catalysed by 1-pyrroline-5-carboxylate dehydrogenase: rocA.
* L-erythro-4-Hydroxyglutamate <=> L-4-Hydroxyglutamate semialdehyde. L-erythro-4-Hydroxyglutamate + NADH + H+ <=> L-4-Hydroxyglutamate semialdehyde + NAD+ + H2O (R05051, EC 1.2.1.88). Catalysed by 1-pyrroline-5-carboxylate dehydrogenase: rocA.
* Glycolaldehyde <=> Glycolate. Glycolaldehyde + NAD+ + H2O <=> Glycolate + NADH + H+ (R01333, EC 1.2.1.21). Catalysed by lactaldehyde dehydrogenase / glycolaldehyde dehydrogenase: aldA (INE87_00693).
* Pyridoxine <=> Pyridoxine phosphate. ATP + Pyridoxine <=> ADP + Pyridoxine phosphate (R01909, EC 2.7.1.35). Catalysed by pyridoxine kinase: pdxK (INE87_01277).
* Hydroxypyruvate <=> 2-Hydroxy-3-oxopropanoate (R01394, EC 5.3.1.22). Catalysed by hydroxypyruvate isomerase: INE87_02560.
* Glycine <=> L-2-Amino-3-oxobutanoic acid. Acetyl-CoA + Glycine <=> CoA + L-2-Amino-3-oxobutanoic acid (R00371, EC 2.3.1.29). Catalysed by glycine C-acetyltransferase: kbl (INE87_01310).
* Glycine <=> L-Threonine. L-Threonine <=> Glycine + Acetaldehyde (R00751, EC 4.1.2.48). Catalysed by threonine aldolase: ltaE (INE87_01647).
* Acetate <=> Acetyl-CoA. ATP + Acetate + CoA <=> ADP + Acetyl-CoA + Orthophosphate (R00229, EC 6.2.1.13). Catalysed by acetate---CoA ligase (ADP-forming): pat (INE87_00818).
* Acetate <=> Acetyl adenylate. ATP + Acetate <=> Diphosphate + Acetyl adenylate (R00316, EC 6.2.1.1). Catalysed by acetyl-CoA synthetase: acsA.
* Acetyl adenylate <=> Acetyl-CoA. Acetyl adenylate + CoA <=> AMP + Acetyl-CoA (R00236, EC 6.2.1.1). Catalysed by acetyl-CoA synthetase: acsA.
* Acetaldehyde <=> Phosphonoacetaldehyde. Phosphonoacetaldehyde + H2O <=> Acetaldehyde + Orthophosphate (R00747, EC 3.11.1.1). Catalysed by phosphonoacetaldehyde hydrolase: phnX (INE87_02489).
* alpha-D-Ribose 1,2-cyclic phosphate 5-phosphate <=> D-Ribose 1,5-bisphosphate. alpha-D-Ribose 1,2-cyclic phosphate 5-phosphate + H2O <=> D-Ribose 1,5-bisphosphate (R10205, EC 3.1.4.55). Catalysed by phosphoribosyl 1,2-cyclic phosphate phosphodiesterase: phnP (INE87_00182).
